AGORA2 Helicobacter pylori R036d: Respiration
Organism: Helicobacter pylori R036d
6 reactions and 6 genes.
Reactions are grouped by the subsystem they have in other AGORA2 strains.

reaction | equation | compartment | EC | gene rule | PMID
ATP synthase (four protons for one ATP), periplasmatic | ADP [cytoplasm] + 4 H+ [periplasm] + phosphate [cytoplasm] → ATP [cytoplasm] + H2O [cytoplasm] + 3 H+ [cytoplasm] | several | - | - | -
cytochrome-c oxidase (2 protons) | 2 Ferrocytochrome C + 2 H+ + 0.5 O2 → 2 Ferricytochrome c + H2O | cytoplasm | 1.9.3.1 | OUI_RS03175 or OUI_RS03170 or OUI_RS03165 or OUI_RS03160 | -
Cytochrome oxidase, proton pump (Menaquinol), periplasmatic | 4 H+ [cytoplasm] + Menaquinol 8 [cytoplasm] + 0.5 O2 [cytoplasm] → H2O [cytoplasm] + 4 H+ [periplasm] + Menaquinone 8 [cytoplasm] | several | - | - | -
Fe2 NAD oxidoreductase | 2 Fe2+ + H+ + NAD+ ⇌ 2 Fe3+ + NADH | cytoplasm | - | OUI_RS03640 | -
flavin reductase (NAD) | H+ + NADH + Riboflavin → NAD+ + Reduced riboflavin | cytoplasm | 1.5.1.36, 1.5.1.41 | OUI_RS05655 | -
NADH dehydrogenase (ubiquinone-8 & 3.5 protons), periplasmatic | 4.5 H+ [cytoplasm] + NADH [cytoplasm] + Ubiquinone-8 [cytoplasm] → 3.5 H+ [periplasm] + NAD+ [cytoplasm] + Ubiquinol-8 [cytoplasm] | several | - | - | -